Glycine, serine and threonine metabolism in an organism or community that the file does not name
Subsystem of Mergem of Model Exported from COBRA Toolbox translated to bigg (mergem v1.1.0) (felipeg210303/GEMcompare), a genome-scale metabolic model of an organism or community that the file does not name. It holds 4 reactions and 4 genes.
The model file names no subsystems; reactions are grouped by the subsystem or pathway that their identifiers have in BiGG, VMH, KEGG or MetaCyc, so a group may be only a fragment of its pathway.

reaction | equation | compartment | EC | gene rule | PMID
R_CHOLD2m: choline dehydrogenase FAD dependent | Choline + FAD → Betaine_aldehyde + FADH2 | cytoplasm | 1.1.99.1 | BG11941 | -
GLYPT: glycerate kinase | ATP + R Glycerate → 3 Phospho D glycerate + ADP + H | cytoplasm | 2.7.1.31 | BG11103 | -
R_HSK_1: homoserine kinase | ATP + L_Homoserine → ADP + H + O Phospho L homoserine | cytoplasm | 2.7.1.39 | BG10462 | -
R_THRS_1: threonine synthase | H2O + O Phospho L homoserine → Phosphate + L_Threonine | cytoplasm | 4.2.3.1 | BG10461 | -